Path2Models BMID000000140395: genome-scale metabolic model of Xylanimonas cellulosilytica (strain DSM 15894 / CECT 5975 / LMG 20990 / XIL07)
Generated automatically from KEGG and MetaCyc with the SuBliMinaL Toolbox for the Path2Models project (PMID 24180668). The file also holds 1650 placeholder transport steps without genes, one for each metabolite, which are not listed.

The model has 1667 reactions, 3238 metabolites and 1246 genes. Metabolites by compartment: intracellular 1603, extracellular 1602, biomass 33.
The model assigns no subsystems; reactions are grouped by the KEGG pathway of their KEGG reaction, so a group may be only a fragment of its pathway. Arrows are two-way because the pipeline did not curate directions.

Subsystems (reactions, genes):
- Reactions with no subsystem: 592, 430
- Purine metabolism: 86, 110
- Pyrimidine metabolism: 68, 72
- Glycolysis / Gluconeogenesis: 43, 79
- Arginine and proline metabolism: 41, 48
- Pyruvate metabolism: 40, 70
- Amino sugar and nucleotide sugar metabolism: 36, 57
- Fatty acid biosynthesis: 36, 11
- Starch and sucrose metabolism: 31, 44
- Cysteine and methionine metabolism: 31, 34
- Glycine, serine and threonine metabolism: 29, 57
- Phenylalanine, tyrosine and tryptophan biosynthesis: 29, 34
- Alanine, aspartate and glutamate metabolism: 28, 42
- Methane metabolism: 27, 72
- One carbon pool by folate: 26, 23
- Aminoacyl-tRNA biosynthesis: 26, 45
- Porphyrin and chlorophyll metabolism: 26, 27
- Citrate cycle (TCA cycle): 25, 45
- Carbon fixation pathways in prokaryotes: 25, 62
- Galactose metabolism: 24, 23
- Valine, leucine and isoleucine biosynthesis: 24, 23
- Pentose phosphate pathway: 23, 40
- Nicotinate and nicotinamide metabolism: 23, 25
- Folate biosynthesis: 22, 17
- Carbon fixation in photosynthetic organisms: 21, 31
- Glyoxylate and dicarboxylate metabolism: 20, 38
- Pantothenate and CoA biosynthesis: 20, 28
- Terpenoid backbone biosynthesis: 19, 23
- Nitrogen metabolism: 19, 32
- Streptomycin biosynthesis: 19, 16
- Fructose and mannose metabolism: 18, 28
- Fatty acid degradation: 18, 16
- Pentose and glucuronate interconversions: 17, 24
- Valine, leucine and isoleucine degradation: 16, 24
- Ubiquinone and other terpenoid-quinone biosynthesis: 16, 13
- Tyrosine metabolism: 16, 11
- Lysine biosynthesis: 16, 22
- Peptidoglycan biosynthesis: 16, 23
- Phenylalanine metabolism: 16, 17
- Propanoate metabolism: 15, 17
- Butanoate metabolism: 15, 34
- Histidine metabolism: 15, 26
- Tryptophan metabolism: 14, 11
- Fatty acid elongation: 13, 10
- Glycerophospholipid metabolism: 13, 17
- Riboflavin metabolism: 12, 16
- Sulfur metabolism: 11, 18
- Selenocompound metabolism: 11, 15
- Thiamine metabolism: 11, 13
- Glutathione metabolism: 10, 14
- Biosynthesis of unsaturated fatty acids: 10, 12
- Glycerolipid metabolism: 10, 20
- Cyanoamino acid metabolism: 10, 14
- alpha-Linolenic acid metabolism: 10, 6
- Vitamin B6 metabolism: 9, 7
- Aminobenzoate degradation: 8, 5
- Biotin metabolism: 8, 5
- Lysine degradation: 7, 10
- Chloroalkane and chloroalkene degradation: 7, 3
- Inositol phosphate metabolism: 6, 8
- D-Glutamine and D-glutamate metabolism: 6, 19
- Polycyclic aromatic hydrocarbon degradation: 6, 3
- Naphthalene degradation: 6, 2
- Lipoic acid metabolism: 6, 3
- Steroid degradation: 6, 0
- Ascorbate and aldarate metabolism: 5, 6
- C5-Branched dibasic acid metabolism: 5, 8
- beta-Alanine metabolism: 5, 6
- Styrene degradation: 5, 3
- Dioxin degradation: 5, 6
- Phenylpropanoid biosynthesis: 5, 6
- Benzoate degradation: 4, 10
- Taurine and hypotaurine metabolism: 4, 10
- Tropane, piperidine and pyridine alkaloid biosynthesis: 4, 4
- Chlorocyclohexane and chlorobenzene degradation: 4, 2
- Xylene degradation: 4, 6
- Polyketide sugar unit biosynthesis: 4, 8
- Sphingolipid metabolism: 4, 4
- Biosynthesis of type II polyketide products: 4, 4
- Glucosinolate biosynthesis: 3, 3
- Isoquinoline alkaloid biosynthesis: 3, 4
- Butirosin and neomycin biosynthesis: 3, 8
- Toluene degradation: 3, 2
- Synthesis and degradation of ketone bodies: 2, 5
- Geraniol degradation: 2, 1
- Penicillin and cephalosporin biosynthesis: 2, 4
- Novobiocin biosynthesis: 2, 4
- Bisphenol degradation: 2, 1
- D-Alanine metabolism: 2, 14
- Arachidonic acid metabolism: 2, 1
- Ethylbenzene degradation: 2, 2
- Limonene and pinene degradation: 2, 2
- Glycosphingolipid biosynthesis - ganglio series: 2, 1
- Glycosaminoglycan degradation: 2, 1
- Biosynthesis of siderophore group nonribosomal peptides: 1, 2
- Benzoxazinoid biosynthesis: 1, 3
- Biosynthesis of vancomycin group antibiotics: 1, 2
- Tetracycline biosynthesis: 1, 2
- Aflatoxin biosynthesis: 1, 2
- Zeatin biosynthesis: 1, 1
- Lipopolysaccharide biosynthesis: 1, 1
- N-Glycan biosynthesis: 1, 1
- Phosphonate and phosphinate metabolism: 1, 1
- Biosynthesis of ansamycins: 1, 1
- Atrazine degradation: 1, 0
- Caprolactam degradation: 1, 1
- Linoleic acid metabolism: 1, 2

Biomass reaction BIOMASS_REACTION: glycine + L-tyrosine zwitterion + L-aspartate(1-) + L-lysinium(1+) + L-threonine zwitterion + L-isoleucine zwitterion + L-leucine zwitterion + L-valine zwitterion + L-argininium(1+) + L-asparagine zwitterion + glutamate(1-) + L-glutamine zwitterion + L-proline + L-histidine zwitterion + L-alanine zwitterion + L-serine + L-cysteine zwitterion + L-methionine zwitterion + L-phenylalanine + L-tryptophan zwitterion + AMP + GMP(3-) + CMP + UMP(2-) + dAMP + dGMP(2-) + dCMP(2-) + dTMP + glycogen + ATP => ADP + phosphate + biomass